Methylglyoxal Metabolism in an organism or community that the file does not name
Subsystem of SRR9206330.asm1 (Gibbons-Lab/2021_microbiome_course_data), a genome-scale metabolic model of an organism or community that the file does not name. It holds 7 reactions and 8 genes.
The model file names no subsystems; reactions are grouped by the subsystem or pathway that their identifiers have in BiGG, VMH, KEGG or MetaCyc, so a group may be only a fragment of its pathway.

1. Aminoacetone:oxygen oxidoreductase(deaminating)(flavin-containing) (AACTOOR), EC 1.4.3.21, 1.4.3.4, 1.4.3.6
   Aminoacetone + H2O + O2 => Hydrogen peroxide + Methylglyoxal + Ammonium  (cytosol)

2. Aldose reductase (methylglyoxal) (ALR2), EC 1.1.1.-
   H+ + Methylglyoxal + NADPH => Acetol cytosol + NADP+  (cytosol)
   Genes: k141_12_130 or k141_220_46 or k141_75_161

3. D-Lactaldehyde:NAD+ 1-oxidoreductase (LALDO2x), EC 1.1.1.78, 1.1.1.79
   H+ + Methylglyoxal + NADH => D-Lactaldehyde + NAD+  (cytosol)
   Genes: k141_12_130 or k141_220_46

4. Lacaldehyde reductase (R-propane-1,2-diol forming) (LCARR), EC 1.1.1.77
   H+ + D-Lactaldehyde + NADH <=> (R)-Propane-1,2-diol + NAD+  (cytosol)
   Genes: k141_12_130 or k141_220_21

5. Lactoylglutathione lyase (LGTHL), EC 4.4.1.5
   Reduced glutathione + Methylglyoxal => (R)-S-Lactoylglutathione  (cytosol)
   Genes: k141_288_72

6. Hydroxyacylglutathione hydrolase (GLYOX), EC 3.1.2.6
   H2O + (R)-S-Lactoylglutathione => Reduced glutathione + H+ + D-Lactate  (cytosol)
   Genes: k141_146_42

7. Methylglyoxal synthase (MGSA), EC 4.2.3.3
   Dihydroxyacetone phosphate => Methylglyoxal + Phosphate  (cytosol)
   Genes: k141_18_50 or k141_75_87 (can also be spontaneous)

Genes: k141_12_130, k141_220_46, k141_75_161, k141_146_42, k141_220_21, k141_288_72, k141_18_50, k141_75_87